One subsystem of Lactobacillus brevis TMW 1.465 (Tjmoutinho/Lactobacillus), a genome-scale metabolic model of Levilactobacillus brevis: 8 reactions and 5 genes.
The model file names no subsystems; reactions are grouped by the subsystem or pathway that their identifiers have in BiGG, VMH, KEGG or MetaCyc, so a group may be only a fragment of its pathway.

1. D-ribulose 5-phosphate formate-lyase (L-3,4-dihydroxybutan-2-one 4-phosphate-forming), EC 4.1.99.12
   D-Ribulose5-phosphate -> Formate + H+ + 3-4-dihydroxy-2-butanone4-phosphate  (cytosol)
   Genes: 1580__SBML_DOT5SBML_DOT__peg_._854 and 1580__SBML_DOT5SBML_DOT__peg_._854

2. 5-amino-6-(D-ribitylamino)uracil butanedionetransferase, EC 2.5.1.78
   4--1-D-Ribitylamino-5-aminouracil + 3-4-dihydroxy-2-butanone4-phosphate <-> 2 H2O + Phosphate + H+ + 6-7-Dimethyl-8--1-D-ribityllumazine  (cytosol)
   Genes: 1580__SBML_DOT5SBML_DOT__peg_._855

3. 6,7-Dimethyl-8-(1-D-ribityl)lumazine:6,7-dimethyl-8-(1-D-ribityl)lumazine 2,3-butanediyltransferase, EC 2.5.1.9
   H+ + 2 6-7-Dimethyl-8--1-D-ribityllumazine -> Riboflavin + 4--1-D-Ribitylamino-5-aminouracil  (cytosol)
   Genes: 1580__SBML_DOT5SBML_DOT__peg_._853

4. ATP:riboflavin 5'-phosphotransferase, EC 2.7.1.26
   ATP + Riboflavin -> ADP + FMN + H+  (cytosol)

5. ATP:FMN adenylyltransferase, EC 2.7.7.2
   ATP + FMN -> PPi + FAD  (cytosol)

6. GTP 7,8-8,9-dihydrolase (diphosphate-forming), EC 3.5.4.25
   3 H2O + GTP -> PPi + Formate + 3 H+ + 2,5-Diamino-6-(5'-phosphoribosylamino)-4-pyrimidineone  (cytosol)
   Genes: 1580__SBML_DOT5SBML_DOT__peg_._854

7. 2,5-Diamino-6-hydroxy-4-(5-phosphoribosylamino)-pyrimidine 2-aminohydrolase, EC 3.5.4.26
   H2O + H+ + 2,5-Diamino-6-(5'-phosphoribosylamino)-4-pyrimidineone -> NH3 + 5-Amino-6--5-phosphoribosylaminouracil  (cytosol)
   Genes: (1580__SBML_DOT5SBML_DOT__peg_._852 and 1580__SBML_DOT5SBML_DOT__peg_._852) or 1580__SBML_DOT5SBML_DOT__peg_._1022

8. 5-amino-6-(5-phosphoribitylamino)uracil:NADP+ 1'-oxidoreductase, EC 1.1.1.193
   NADP + 5-Amino-6--5-phosphoribitylaminouracil <-> NADPH + H+ + 5-Amino-6--5-phosphoribosylaminouracil  (cytosol)
   Genes: 1580__SBML_DOT5SBML_DOT__peg_._852 or 1580__SBML_DOT5SBML_DOT__peg_._852

Subsystem: Riboflavin metabolism